Metabolic pathways - Skermanella cutis (part 10 of 10)
KEGG pathway skt01100
Organism: Skermanella cutis (Prokaryotes > Bacteria > Alphaproteobacteria > Skermanella)
Genes are placed on KEGG's reference pathway by orthology. The organism may not use every step.

Further reactions:
  Deoxyuridine <=> Uracil. Deoxyuridine + Orthophosphate <=> Uracil + 2-Deoxy-D-ribose 1-phosphate (R02484, EC 2.4.2.4, 2.4.2.1). Catalysed by thymidine phosphorylase: deoA; purine-nucleoside phosphorylase: IGS68_02150.
  (R)-Lactaldehyde <=> Methylglyoxal. (R)-Lactaldehyde + NAD+ <=> Methylglyoxal + NADH + H+ (R02527, EC 1.1.1.79). Catalysed by glyoxylate/hydroxypyruvate reductase: IGS68_01805.
  (R)-S-Lactoylglutathione <=> Methylglyoxal. (R)-S-Lactoylglutathione <=> Glutathione + Methylglyoxal (R02530, EC 4.4.1.5). Catalysed by lactoylglutathione lyase: IGS68_10000, gloA (IGS68_13210).
  beta-D-Fructose 6-phosphate <=> alpha-D-Glucose 6-phosphate. alpha-D-Glucose 6-phosphate <=> beta-D-Fructose 6-phosphate (R02740, EC 5.3.1.9). Catalysed by glucose-6-phosphate isomerase: pgi.
  2-Deoxy-D-ribose 5-phosphate <=> D-Glyceraldehyde 3-phosphate. 2-Deoxy-D-ribose 5-phosphate <=> D-Glyceraldehyde 3-phosphate + Acetaldehyde (R01066, EC 4.1.2.4). Catalysed by deoxyribose-phosphate aldolase: deoC (IGS68_02145).
  2-Deoxy-D-ribose 5-phosphate <=> Deoxyribose. 2-Deoxy-D-ribose 5-phosphate + ADP <=> Deoxyribose + ATP (R02750, EC 2.7.1.15). Catalysed by ribokinase: IGS68_13065, IGS68_18940, IGS68_31575.
  3-Oxoacyl-[acyl-carrier protein] <=> (3R)-3-Hydroxyacyl-[acyl-carrier protein]. (3R)-3-Hydroxyacyl-[acyl-carrier protein] + NADP+ <=> 3-Oxoacyl-[acyl-carrier protein] + NADPH + H+ (R02767, EC 1.1.1.100). Catalysed by 3-oxoacyl-[acyl-carrier protein] reductase: IGS68_16970, fabG, IGS68_24325, IGS68_25210, IGS68_28460, IGS68_29475, IGS68_30555, IGS68_30565, IGS68_31785, IGS68_33065.
  (3R)-3-Hydroxyacyl-[acyl-carrier protein] <=> trans-2,3-Dehydroacyl-[acyl-carrier protein]. (3R)-3-Hydroxyacyl-[acyl-carrier protein] <=> trans-2,3-Dehydroacyl-[acyl-carrier protein] + H2O (R10208, EC 4.2.1.59). Catalysed by 3-hydroxyacyl-[acyl-carrier-protein] dehydratase: fabZ, IGS68_29660, IGS68_33070.
  UDP-N-acetylmuramoyl-L-alanine <=> UDP-N-acetylmuramoyl-L-alanyl-D-glutamate. ATP + UDP-N-acetylmuramoyl-L-alanine + D-Glutamate <=> ADP + Orthophosphate + UDP-N-acetylmuramoyl-L-alanyl-D-glutamate (R02783, EC 6.3.2.9). Catalysed by UDP-N-acetylmuramoylalanine--D-glutamate ligase: IGS68_06865.
  UDP-N-acetylmuramoyl-L-alanyl-gamma-D-glutamyl-L-lysine <=> UDPMurNAc(oyl-L-Ala-D-gamma-Glu-L-Lys-D-Ala-D-Ala). ATP + UDP-N-acetylmuramoyl-L-alanyl-gamma-D-glutamyl-L-lysine + D-Alanyl-D-alanine <=> ADP + Orthophosphate + UDPMurNAc(oyl-L-Ala-D-gamma-Glu-L-Lys-D-Ala-D-Ala) (R04573, EC 6.3.2.10). Catalysed by UDP-N-acetylmuramoyl-tripeptide--D-alanyl-D-alanine ligase: IGS68_06875.
  UDPMurNAc(oyl-L-Ala-D-gamma-Glu-L-Lys-D-Ala-D-Ala) <=> MurAc(oyl-L-Ala-D-gamma-Glu-L-Lys-D-Ala-D-Ala)-diphospho-undecaprenol. UDPMurNAc(oyl-L-Ala-D-gamma-Glu-L-Lys-D-Ala-D-Ala) + di-trans,poly-cis-Undecaprenyl phosphate <=> UMP + MurAc(oyl-L-Ala-D-gamma-Glu-L-Lys-D-Ala-D-Ala)-diphospho-undecaprenol (R05629, EC 2.7.8.13). Catalysed by phospho-N-acetylmuramoyl-pentapeptide-transferase: IGS68_06870.
  MurAc(oyl-L-Ala-D-gamma-Glu-L-Lys-D-Ala-D-Ala)-diphospho-undecaprenol <=> Undecaprenyl-diphospho-N-acetylmuramoyl-(N-acetylglucosamine)-L-alanyl-gamma-D-glutamyl-L-lysyl-D-alanyl-D-alanine. MurAc(oyl-L-Ala-D-gamma-Glu-L-Lys-D-Ala-D-Ala)-diphospho-undecaprenol + UDP-N-acetyl-alpha-D-glucosamine <=> Undecaprenyl-diphospho-N-acetylmuramoyl-(N-acetylglucosamine)-L-alanyl-gamma-D-glutamyl-L-lysyl-D-alanyl-D-alanine + UDP (R05662, EC 2.4.1.227). Catalysed by UDP-N-acetylglucosamine--N-acetylmuramyl-(pentapeptide) pyrophosphoryl-undecaprenol N-acetylglucosamine transferase: murG.
  XTP <=> Xanthosine 5'-phosphate. XTP + H2O <=> Xanthosine 5'-phosphate + Diphosphate (R02720, EC 3.6.1.66). Catalysed by XTP/dITP diphosphohydrolase: rdgB.
  5-Hydroxyindoleacetaldehyde <=> Serotonin. Serotonin + H2O + Oxygen <=> 5-Hydroxyindoleacetaldehyde + Ammonia + Hydrogen peroxide (R02908, EC 1.4.3.4). Catalysed by monoamine oxidase: IGS68_20570.
  Pantetheine <=> Pantetheine 4'-phosphate. ATP + Pantetheine <=> ADP + Pantetheine 4'-phosphate (R02971, EC 2.7.1.33). Catalysed by type III pantothenate kinase: IGS68_13345.
  3-Mercaptolactate <=> Mercaptopyruvate. 3-Mercaptolactate + NAD+ <=> Mercaptopyruvate + NADH + H+ (R03104, EC 1.1.1.27). Catalysed by L-lactate dehydrogenase: IGS68_03560.
  UDP-N-acetylmuramoyl-L-alanine <=> UDP-N-acetylmuramate. ATP + UDP-N-acetylmuramate + L-Alanine <=> ADP + Orthophosphate + UDP-N-acetylmuramoyl-L-alanine (R03193, EC 6.3.2.8). Catalysed by UDP-N-acetylmuramate--alanine ligase: IGS68_06850.
  O-Acetyl-L-homoserine <=> L-Cystathionine. O-Acetyl-L-homoserine + L-Cysteine <=> L-Cystathionine + Acetate (R03217, EC 2.5.1.48). Catalysed by cystathionine gamma-synthase: IGS68_13820.
  4-Trimethylammoniobutanal <=> 4-Trimethylammoniobutanoate. 4-Trimethylammoniobutanal + NAD+ + H2O <=> 4-Trimethylammoniobutanoate + NADH + H+ (R03283, EC 1.2.1.3). Catalysed by aldehyde dehydrogenase (NAD+): IGS68_17490, IGS68_28245.
  (R)-3-(4-Hydroxyphenyl)lactate <=> 3-(4-Hydroxyphenyl)pyruvate. (R)-3-(4-Hydroxyphenyl)lactate + NAD+ <=> 3-(4-Hydroxyphenyl)pyruvate + NADH + H+ (R03337, EC 1.1.1.237). Catalysed by hydroxycarboxylate dehydrogenase B: IGS68_02365.
  (R)-3-(4-Hydroxyphenyl)lactate <=> 3-(4-Hydroxyphenyl)pyruvate. (R)-3-(4-Hydroxyphenyl)lactate + NADP+ <=> 3-(4-Hydroxyphenyl)pyruvate + NADPH + H+ (R03339, EC 1.1.1.237). Catalysed by hydroxycarboxylate dehydrogenase B: IGS68_02365.
  2',3'-Cyclic AMP <=> 3'-AMP. 2',3'-Cyclic AMP + H2O <=> 3'-AMP (R03537, EC 3.1.4.16). Catalysed by 2',3'-cyclic-nucleotide 2'-phosphodiesterase / 3'-nucleotidase: IGS68_07575; 2',3'-cyclic-nucleotide 2'-phosphodiesterase: IGS68_15405.
  3'-AMP <=> Adenosine. 3'-AMP + H2O <=> Adenosine + Orthophosphate (R01562, EC 3.1.3.6). Catalysed by 2',3'-cyclic-nucleotide 2'-phosphodiesterase / 3'-nucleotidase: IGS68_07575; 5'/3'-nucleotidase: surE.
  2',3'-Cyclic UMP <=> 3'-UMP. 2',3'-Cyclic UMP + H2O <=> 3'-UMP (R03538, EC 3.1.4.16). Catalysed by 2',3'-cyclic-nucleotide 2'-phosphodiesterase / 3'-nucleotidase: IGS68_07575; 2',3'-cyclic-nucleotide 2'-phosphodiesterase: IGS68_15405.
  3'-UMP <=> Uridine. 3'-UMP + H2O <=> Uridine + Orthophosphate (R01877, EC 3.1.3.6). Catalysed by 2',3'-cyclic-nucleotide 2'-phosphodiesterase / 3'-nucleotidase: IGS68_07575; 5'/3'-nucleotidase: surE.
  Cyanate <=> Carbamate. Cyanate + H+ + HCO3- <=> CO2 + Carbamate (R03546, EC 4.2.1.104). Catalysed by cyanate lyase: cynS (IGS68_24255).
  Carbamate <=> Carbamoyl phosphate. ATP + Carbamate <=> ADP + Carbamoyl phosphate (R01395, EC 6.3.5.5). Catalysed by carbamoyl-phosphate synthase large subunit: carB; carbamoyl-phosphate synthase small subunit: carA.
  D-Allose 6-phosphate <=> D-Allulose 6-phosphate (R09030, EC 5.3.1.6). Catalysed by ribose 5-phosphate isomerase B: rpiB.
  L-Selenocysteine <=> L-Alanine + Hydrogen selenide. L-Selenocysteine + Reduced acceptor <=> Hydrogen selenide + L-Alanine + Acceptor (R03599, EC 4.4.1.16). Catalysed by cysteine desulfurase / selenocysteine lyase: IGS68_03685, IGS68_24010.
  Hydrogen selenide <=> Selenophosphoric acid. ATP + Hydrogen selenide + H2O <=> AMP + Selenophosphoric acid + Orthophosphate (R03595, EC 2.7.9.3). Catalysed by selenide, water dikinase: selD (IGS68_25365).
  Selenophosphoric acid <=> L-Selenocysteinyl-tRNA(Sec). L-Seryl-tRNA(Sec) + Selenophosphoric acid <=> L-Selenocysteinyl-tRNA(Sec) + Orthophosphate (R08219, EC 2.9.1.1). Catalysed by L-seryl-tRNA(Ser) seleniumtransferase: IGS68_00080.
  Aminoacetone <=> Methylglyoxal. Aminoacetone + H2O + Oxygen <=> Methylglyoxal + Ammonia + Hydrogen peroxide (R02529, EC 1.4.3.4). Catalysed by monoamine oxidase: IGS68_20570.
  Phylloquinone <=> Phylloquinol. Phylloquinone + NADH + H+ <=> Phylloquinol + NAD+ (R03816, EC 1.6.5.2). Catalysed by NAD(P)H dehydrogenase (quinone): IGS68_28200; NAD(P)H dehydrogenase (quinone): wrbA.
  Glutaminyl-tRNA <=> L-Glutamyl-tRNA(Gln). Glutaminyl-tRNA + L-Glutamate + Orthophosphate + ADP <=> L-Glutamyl-tRNA(Gln) + L-Glutamine + ATP + H2O (R03905, EC 6.3.5.7). Catalysed by aspartyl-tRNA(Asn)/glutamyl-tRNA(Gln) amidotransferase subunit A: IGS68_08585, gatA (IGS68_13830), IGS68_16705, IGS68_20220, IGS68_29205, gatA (IGS68_33720); aspartyl-tRNA(Asn)/glutamyl-tRNA(Gln) amidotransferase subunit B: gatB (IGS68_13825); aspartyl-tRNA(Asn)/glutamyl-tRNA(Gln) amidotransferase subunit C: gatC (IGS68_13835).
  2',3'-Cyclic CMP <=> 3'-CMP. 2',3'-Cyclic CMP + H2O <=> 3'-CMP (R03929, EC 3.1.4.16). Catalysed by 2',3'-cyclic-nucleotide 2'-phosphodiesterase / 3'-nucleotidase: IGS68_07575; 2',3'-cyclic-nucleotide 2'-phosphodiesterase: IGS68_15405.
  3'-CMP <=> Cytidine. 3'-CMP + H2O <=> Cytidine + Orthophosphate (R02370, EC 3.1.3.6). Catalysed by 2',3'-cyclic-nucleotide 2'-phosphodiesterase / 3'-nucleotidase: IGS68_07575; 5'/3'-nucleotidase: surE.
  3-Hydroxyisovaleryl-CoA <=> 3-Methylcrotonyl-CoA. 3-Hydroxyisovaleryl-CoA <=> 3-Methylcrotonyl-CoA + H2O (R04137, EC 4.2.1.17). Catalysed by enoyl-CoA hydratase: IGS68_27765.
  (2S,3S)-3-Hydroxy-2-methylbutanoyl-CoA <=> 2-Methylbut-2-enoyl-CoA. (2S,3S)-3-Hydroxy-2-methylbutanoyl-CoA <=> 2-Methylbut-2-enoyl-CoA + H2O (R04204, EC 4.2.1.17). Catalysed by enoyl-CoA hydratase: IGS68_27765.
  2-Methylbut-2-enoyl-CoA <=> (S)-2-Methylbutanoyl-CoA. (S)-2-Methylbutanoyl-CoA + Acceptor <=> 2-Methylbut-2-enoyl-CoA + Reduced acceptor (R03172, EC 1.3.8.1, 1.3.8.7). Catalysed by butyryl-CoA dehydrogenase: IGS68_00440; acyl-CoA dehydrogenase: IGS68_09430, IGS68_12060, IGS68_13535.
  2-Hydroxy-2-hydropyrone-4,6-dicarboxylate <=> 2-Pyrone-4,6-dicarboxylate. 2-Hydroxy-2-hydropyrone-4,6-dicarboxylate + NAD+ <=> 2-Pyrone-4,6-dicarboxylate + NADH + H+ (R04278, EC 1.1.1.312). Catalysed by 2-hydroxy-4-carboxymuconate semialdehyde hemiacetal dehydrogenase: IGS68_10715.
  2-Hydroxy-2-hydropyrone-4,6-dicarboxylate <=> 2-Pyrone-4,6-dicarboxylate. 2-Hydroxy-2-hydropyrone-4,6-dicarboxylate + NADP+ <=> 2-Pyrone-4,6-dicarboxylate + NADPH + H+ (R04279, EC 1.1.1.312). Catalysed by 2-hydroxy-4-carboxymuconate semialdehyde hemiacetal dehydrogenase: IGS68_10715.
  O-1-Alk-1-enyl-2-acyl-sn-glycero-3-phosphoethanolamine <=> 2-Acyl-1-(1-alkenyl)-sn-glycero-3-phosphate. O-1-Alk-1-enyl-2-acyl-sn-glycero-3-phosphoethanolamine + H2O <=> 2-Acyl-1-(1-alkenyl)-sn-glycero-3-phosphate + Ethanolamine (R07385, EC 3.1.4.4). Catalysed by phospholipase D1/2: IGS68_22500.
  5-Hydroxyindoleacetaldehyde <=> 5-Hydroxyindoleacetate. 5-Hydroxyindoleacetaldehyde + NAD+ + H2O <=> 5-Hydroxyindoleacetate + H+ + NADH (R04903, EC 1.2.1.3). Catalysed by aldehyde dehydrogenase (NAD+): IGS68_17490, IGS68_28245.
  5-Hydroxykynurenamine <=> 4,6-Dihydroxyquinoline. 5-Hydroxykynurenamine + H2O + Oxygen <=> 4,6-Dihydroxyquinoline + Ammonia + Hydrogen peroxide + H2O (R04908, EC 1.4.3.4). Catalysed by monoamine oxidase: IGS68_20570.
  L-Selenocysteine <=> L-Selenocystathionine. O-Phosphorylhomoserine + L-Selenocysteine <=> L-Selenocystathionine + Orthophosphate (R04944, EC 2.5.1.48). Catalysed by cystathionine gamma-synthase: IGS68_13820.
  L-Selenocystathionine <=> Selenohomocysteine. L-Selenocystathionine + H2O <=> Selenohomocysteine + Ammonia + Pyruvate (R04941, EC 4.4.1.13). Catalysed by cysteine-S-conjugate beta-lyase: metC.
  Selenohomocysteine <=> L-Selenomethionine. Selenohomocysteine + 5-Methyltetrahydropteroyltri-L-glutamate <=> L-Selenomethionine + Tetrahydropteroyltri-L-glutamate (R09365, EC 2.1.1.13). Catalysed by 5-methyltetrahydrofolate--homocysteine methyltransferase: metH.
  L-Selenomethionine <=> Selenomethionyl-tRNA(Met). ATP + L-Selenomethionine + tRNA(Met) <=> AMP + Diphosphate + Selenomethionyl-tRNA(Met) (R04773, EC 6.1.1.10). Catalysed by methionyl-tRNA synthetase: IGS68_12640.
  L-Selenocysteine <=> L-Selenocystathionine. O-Succinyl-L-homoserine + L-Selenocysteine <=> L-Selenocystathionine + Succinate (R04946, EC 2.5.1.48). Catalysed by cystathionine gamma-synthase: IGS68_13820.
  2',3'-Cyclic GMP <=> Guanosine 3'-phosphate. 2',3'-Cyclic GMP + H2O <=> Guanosine 3'-phosphate (R05135, EC 3.1.4.16). Catalysed by 2',3'-cyclic-nucleotide 2'-phosphodiesterase / 3'-nucleotidase: IGS68_07575; 2',3'-cyclic-nucleotide 2'-phosphodiesterase: IGS68_15405.
  Guanosine 3'-phosphate <=> Guanosine. Guanosine 3'-phosphate + H2O <=> Guanosine + Orthophosphate (R02148, EC 3.1.3.6). Catalysed by 2',3'-cyclic-nucleotide 2'-phosphodiesterase / 3'-nucleotidase: IGS68_07575; 5'/3'-nucleotidase: surE.
  Ethanol <=> Acetaldehyde. Ethanol + 2 Ferricytochrome c <=> 2 Ferrocytochrome c + Acetaldehyde + 2 H+ (R05198, EC 1.1.2.8). Catalysed by alcohol dehydrogenase (cytochrome c): IGS68_14195, IGS68_15465, IGS68_28325.
  trans-3-Chloroacrylic acid <=> trans-3-Chloroallyl aldehyde. trans-3-Chloroallyl aldehyde + H2O <=> trans-3-Chloroacrylic acid + 2 H+ (R05237, EC 1.2.1.3). Catalysed by aldehyde dehydrogenase (NAD+): IGS68_17490, IGS68_28245.
  trans-3-Chloroallyl aldehyde <=> trans-3-Chloro-2-propene-1-ol. trans-3-Chloro-2-propene-1-ol + NAD+ <=> trans-3-Chloroallyl aldehyde + NADH + H+ (R05233, EC 1.1.1.1). Catalysed by S-(hydroxymethyl)glutathione dehydrogenase / alcohol dehydrogenase: IGS68_06225, IGS68_27980; alcohol dehydrogenase, propanol-preferring: IGS68_25575.
  cis-3-Chloroacrylic acid <=> cis-3-Chloroallyl aldehyde. cis-3-Chloroallyl aldehyde + H2O <=> cis-3-Chloroacrylic acid + 2 H+ (R05238, EC 1.2.1.3). Catalysed by aldehyde dehydrogenase (NAD+): IGS68_17490, IGS68_28245.
  cis-3-Chloroallyl aldehyde <=> cis-3-Chloro-2-propene-1-ol. cis-3-Chloro-2-propene-1-ol + NAD+ <=> cis-3-Chloroallyl aldehyde + NADH + H+ (R05234, EC 1.1.1.1). Catalysed by S-(hydroxymethyl)glutathione dehydrogenase / alcohol dehydrogenase: IGS68_06225, IGS68_27980; alcohol dehydrogenase, propanol-preferring: IGS68_25575.
  Chloroacetic acid <=> Chloroacetaldehyde. Chloroacetaldehyde + NAD+ + H2O <=> Chloroacetic acid + NADH + H+ (R05286, EC 1.2.1.3). Catalysed by aldehyde dehydrogenase (NAD+): IGS68_17490, IGS68_28245.
  Chloroacetaldehyde <=> 2-Chloroethanol. 2-Chloroethanol + 2 Ferricytochrome c <=> Chloroacetaldehyde + 2 Ferrocytochrome c + 2 H+ (R05285, EC 1.1.2.8). Catalysed by alcohol dehydrogenase (cytochrome c): IGS68_14195, IGS68_15465, IGS68_28325.
  Chloroacetic acid <=> Glycolate. Chloroacetic acid + H2O <=> Glycolate + Hydrochloric acid (R05287, EC 3.8.1.2, 3.8.1.3). Catalysed by 2-haloacid dehalogenase: IGS68_14610; haloacetate dehalogenase: IGS68_07130, IGS68_07280.
  cis-2-Chloro-4-carboxymethylenebut-2-en-1,4-olide <=> 2-Chloromaleylacetate. cis-2-Chloro-4-carboxymethylenebut-2-en-1,4-olide + H2O <=> 2-Chloromaleylacetate (R05511, EC 3.1.1.45). Catalysed by carboxymethylenebutenolidase: IGS68_14065, IGS68_26265.
  Cyanuric acid <=> 1-Carboxybiuret. Cyanuric acid + H2O <=> 1-Carboxybiuret (R12332, EC 3.5.2.15). Catalysed by cyanuric acid amidohydrolase: IGS68_15860.
  1-Carboxybiuret <=> Urea-1,3-dicarboxylate. 1-Carboxybiuret + H2O <=> Urea-1,3-dicarboxylate + Ammonia (R12333, EC 3.5.1.131). Catalysed by 1-carboxybiuret hydrolase: IGS68_23135.
  Biuret <=> Urea-1-carboxylate. Biuret + H2O <=> Urea-1-carboxylate + Ammonia (R05563, EC 3.5.1.84). Catalysed by biuret amidohydrolase: IGS68_23175.
  Cobalt-precorrin 3 <=> Cobalt-precorrin 4. Cobalt-precorrin 3 + S-Adenosyl-L-methionine <=> Cobalt-precorrin 4 + S-Adenosyl-L-homocysteine (R05809, EC 2.1.1.131). Catalysed by cobalt-precorrin 5A hydrolase / cobalt-factor III methyltransferase / precorrin-3B C17-methyltransferase: cobJ.
  L-Allothreonine <=> Glycine. L-Allothreonine <=> Glycine + Acetaldehyde (R06171, EC 4.1.2.48). Catalysed by threonine aldolase: IGS68_08455.
  (R,R)-Tartaric acid <=> 2-Hydroxy-3-oxosuccinate. (R,R)-Tartaric acid + NAD+ <=> 2-Hydroxy-3-oxosuccinate + NADH + H+ (R06180, EC 1.1.1.93). Catalysed by tartrate dehydrogenase/decarboxylase / D-malate dehydrogenase: IGS68_18790.
  4-Fluoromuconolactone <=> 2-Maleylacetate. 4-Fluoromuconolactone + H2O <=> 2-Maleylacetate + Hydrofluoric acid (R08121, EC 3.1.1.45). Catalysed by carboxymethylenebutenolidase: IGS68_14065, IGS68_26265.
  Chlorophyll b <=> Chlorophyllide b. Chlorophyllide b + Phytyl diphosphate <=> Chlorophyll b + Diphosphate (R09067, EC 2.5.1.62). Catalysed by chlorophyll/bacteriochlorophyll a synthase: chlG.
  1D-chiro-Inositol <=> 1-Keto-D-chiro-inositol. 1D-chiro-Inositol + NAD+ <=> 1-Keto-D-chiro-inositol + NADH + H+ (R09951, EC 1.1.1.369). Catalysed by myo-inositol 2-dehydrogenase / D-chiro-inositol 1-dehydrogenase: iolG.
  Linamarin <=> Acetone cyanohydrin. Linamarin + H2O <=> Acetone cyanohydrin + beta-D-Glucose (R10040, EC 3.2.1.21). Catalysed by beta-glucosidase: IGS68_10655.
  2-Dehydro-3-deoxy-L-fuconate <=> 2,4-Diketo-3-deoxy-L-fuconate. 2-Dehydro-3-deoxy-L-fuconate + NAD+ <=> 2,4-Diketo-3-deoxy-L-fuconate + NADH + H+ (R10690, EC 1.1.1.434). Catalysed by 2-dehydro-3-deoxy-L-fuconate 4-dehydrogenase: IGS68_07960.
  Propane <=> Propan-2-ol. Propane + NADH + H+ + Oxygen <=> Propan-2-ol + NAD+ + H2O (R10702, EC 1.14.13.227). Catalysed by propane 2-monooxygenase large subunit: IGS68_06165; propane 2-monooxygenase small subunit: IGS68_06155; propane monooxygenase reductase component: IGS68_06160; propane monooxygenase coupling protein: IGS68_06150.
  Propan-2-ol <=> Acetone. Propan-2-ol + NAD+ <=> Acetone + NADH + H+ (R10703, EC 1.1.1.-). Catalysed by NAD+-dependent secondary alcohol dehydrogenase Adh1: IGS68_06190.
  Propane-1,2-diol <=> Hydroxyacetone. Propane-1,2-diol + NAD+ <=> Hydroxyacetone + NADH + H+ (R10717, EC 1.1.1.6). Catalysed by glycerol dehydrogenase: IGS68_09100.
  L-Allothreonine <=> L-2-Amino-3-oxobutanoic acid. L-Allothreonine + NADP+ <=> L-2-Amino-3-oxobutanoic acid + NADPH + H+ (R10851, EC 1.1.1.381). Catalysed by 3-hydroxy acid dehydrogenase / malonic semialdehyde reductase: IGS68_12600.
  (S)-2-Aminobutanoate <=> 2-Oxobutanoate. (S)-2-Aminobutanoate + 2-Oxoglutarate <=> 2-Oxobutanoate + L-Glutamate (R10991, EC 2.6.1.42). Catalysed by branched-chain amino acid aminotransferase: IGS68_04375, IGS68_09745, IGS68_24745.
  (S)-2-Aminobutanoate <=> gamma-L-Glutamyl-L-2-aminobutyrate. ATP + L-Glutamate + (S)-2-Aminobutanoate <=> ADP + Orthophosphate + gamma-L-Glutamyl-L-2-aminobutyrate (R10993, EC 6.3.2.2). Catalysed by glutamate---cysteine ligase: IGS68_07290.
  gamma-L-Glutamyl-L-2-aminobutyrate <=> Ophthalmate. ATP + gamma-L-Glutamyl-L-2-aminobutyrate + Glycine <=> ADP + Orthophosphate + Ophthalmate (R10994, EC 6.3.2.3). Catalysed by glutathione synthase: gshB.
  Oxamate <=> Oxalate. Oxamate + H2O <=> Oxalate + Ammonia (R11617, EC 3.5.1.126). Catalysed by oxamate amidohydrolase: IGS68_01165.
  H. pylori KDO2-lipid IVA <=> Stearoyl-KDO2-lipid IVA. Octadecanoyl-[acyl-carrier protein] + H. pylori KDO2-lipid IVA <=> Stearoyl-KDO2-lipid IVA + Acyl-carrier protein (R12193, EC 2.3.1.-). Catalysed by Kdo2-lipid IVA lauroyltransferase/acyltransferase: IGS68_17920.
  Acyl-[acyl-carrier protein] <=> Acyl phosphate. Acyl-[acyl-carrier protein] + Orthophosphate <=> Acyl phosphate + Acyl-carrier protein (R12240, EC 2.3.1.274). Catalysed by phosphate acyltransferase: plsX (IGS68_22400).
  Daidzin <=> Daidzein. Daidzin + H2O <=> Daidzein + beta-D-Glucose (R13051, EC 3.2.1.21). Catalysed by beta-glucosidase: IGS68_10655.
  2-Aminoethylphosphonate <=> Phosphonoacetaldehyde. 2-Aminoethylphosphonate + Oxygen + H2O <=> Phosphonoacetaldehyde + Ammonia + Hydrogen peroxide (R13389, EC 1.5.3.27). Catalysed by 2-(methylaminoethyl)phosphonate oxidase: IGS68_05040.
  Triuret <=> 1-Carboxybiuret. Triuret + H2O <=> 1-Carboxybiuret + Ammonia (R13636, EC 3.5.2.-). Catalysed by triuret hydrolase: IGS68_23185.
  Acyl-[acyl-carrier protein] + Malonyl-[acyl-carrier protein] <=> 3-Oxoacyl-[acyl-carrier protein] + CO2 + Acyl-carrier protein (R02768, EC 2.3.1.179, 2.3.1.41). Catalysed by 3-oxoacyl-[acyl-carrier-protein] synthase I: IGS68_29690; 3-oxoacyl-[acyl-carrier-protein] synthase II: fabF, IGS68_33050, IGS68_33080.
  Magnesium protoporphyrin monomethyl ester + S-Adenosyl-L-methionine + H2O <=> 13(1)-Hydroxy-magnesium-protoporphyrin IX 13-monomethyl ester + 5'-Deoxyadenosine + L-Methionine (R06268, EC 1.21.98.3). Catalysed by anaerobic magnesium-protoporphyrin IX monomethyl ester cyclase: bchE (IGS68_30885).
  13(1)-Hydroxy-magnesium-protoporphyrin IX 13-monomethyl ester + S-Adenosyl-L-methionine <=> 13(1)-Oxo-magnesium-protoporphyrin IX 13-monomethyl ester + 5'-Deoxyadenosine + L-Methionine (R06269, EC 1.21.98.3). Catalysed by anaerobic magnesium-protoporphyrin IX monomethyl ester cyclase: bchE.
  13(1)-Oxo-magnesium-protoporphyrin IX 13-monomethyl ester + S-Adenosyl-L-methionine <=> Divinylprotochlorophyllide + 5'-Deoxyadenosine + L-Methionine (R06270, EC 1.21.98.3). Catalysed by anaerobic magnesium-protoporphyrin IX monomethyl ester cyclase: bchE.

Other genes on the map:
  ccoN (IGS68_00220): cytochrome-c oxidase, cbb3-type subunit I [K00404; EC 7.1.1.9]
  ccoO (IGS68_00225): cytochrome-c oxidase, cbb3-type subunit II [K00405]
  ccoP (IGS68_00235): cytochrome-c oxidase, cbb3-type subunit III [K00406]
  IGS68_00230: cbb3-type cytochrome c oxidase subunit 3 [K00407]
  IGS68_04235: cytochrome b N-terminal domain-containing protein [K00410, K00412]
  petA (IGS68_04230): ubiquinol-cytochrome c reductase iron-sulfur subunit [K00411; EC 7.1.1.8]
  IGS68_04240: cytochrome c1 [K00413]
  IGS68_03545: F0F1 ATP synthase subunit A [K02108]
  IGS68_03530: F0F1 ATP synthase subunit B [K02109]
  IGS68_03535: ATPase [K02109]
  IGS68_23445: F0F1 ATP synthase subunit alpha [K02111; EC 7.1.2.2, 7.2.2.1]
  atpD (IGS68_23435): F0F1 ATP synthase subunit beta [K02112; EC 7.1.2.2, 7.2.2.1]
  IGS68_23450: F0F1 ATP synthase subunit delta [K02113]
  IGS68_23430: F0F1 ATP synthase subunit epsilon [K02114]
  IGS68_23440: F0F1 ATP synthase subunit gamma [K02115]
  IGS68_02010: cytochrome c oxidase assembly protein [K02258]
  ctaD (IGS68_01995): cytochrome c oxidase subunit I [K02274; EC 7.1.1.9]
  coxB (IGS68_01990): cytochrome c oxidase subunit II [K02275; EC 7.1.1.9]
  IGS68_10945: c-type cytochrome [K02275; EC 7.1.1.9]
  coxB (IGS68_16955): cytochrome c oxidase subunit II [K02275; EC 7.1.1.9]
  IGS68_02015: cytochrome c oxidase subunit 3 [K02276; EC 7.1.1.9]
  IGS68_20575: ribose ABC transporter [K02431; EC 5.1.3.29]
  IGS68_24305: hypothetical protein [K02431; EC 5.1.3.29]
  IGS68_24295: NapC/NirT family cytochrome c [K03532]
  IGS68_06885: penicillin-binding protein 2 [K03587; EC 3.4.16.4]
  mtgA (IGS68_10070): monofunctional biosynthetic peptidoglycan transglycosylase [K03814; EC 2.4.99.28]
  IGS68_03160: NAD(P)/FAD-dependent oxidoreductase [K03885; EC 1.6.5.9]
  IGS68_18320: penicillin-binding protein 1A [K05366; EC 2.4.99.28, 3.4.16.4]
  IGS68_25775: penicillin-binding protein 1A [K05366; EC 2.4.99.28, 3.4.16.4]
  mrdA (IGS68_03815): penicillin-binding protein 2 [K05515; EC 3.4.16.4]
  IGS68_07825: D-alanyl-D-alanine carboxypeptidase [K07258; EC 3.4.16.4]
  IGS68_12655: D-alanyl-D-alanine carboxypeptidase [K07258; EC 3.4.16.4]
  IGS68_00275: cache domain-containing protein [K08738]
  IGS68_00540: cytochrome c family protein [K08738]
  IGS68_01750: cytochrome c family protein [K08738]
  IGS68_02070: c-type cytochrome [K08738]
  IGS68_20850: cytochrome c family protein [K08738]
  IGS68_25665: c-type cytochrome [K08738]
  IGS68_27110: c-type cytochrome [K08738]
  crtI (IGS68_00375): phytoene desaturase [K10210; EC 1.14.99.44]
  ctaD (IGS68_10950): cytochrome c oxidase subunit I [K15408; EC 7.1.1.9]
  ctaD (IGS68_16950): cytochrome c oxidase subunit I [K15408; EC 7.1.1.9]
  IGS68_27855: fumarylacetoacetate hydrolase family protein [K29029; EC 5.3.2.2]

Modules complete in this genome:
  Valine/isoleucine biosynthesis, pyruvate => valine / 2-oxobutanoate => isoleucine (M00019)
  Serine biosynthesis, glycerate-3P => serine (M00020)
  Cysteine biosynthesis, serine => cysteine (M00021)
  Tryptophan biosynthesis, chorismate => tryptophan (M00023)
  Histidine biosynthesis, PRPP => histidine (M00026)
  Ornithine biosynthesis, glutamate => ornithine (M00028)
  Pyrimidine degradation, uracil => beta-alanine, thymine => 3-aminoisobutanoate (M00046)
  De novo purine biosynthesis, PRPP + glutamine => IMP (M00048)
  Adenine ribonucleotide biosynthesis, IMP => ADP,ATP (M00049)
  Guanine ribonucleotide biosynthesis, IMP => GDP,GTP (M00050)
  Pyrimidine ribonucleotide biosynthesis, UMP => UDP/UTP,CDP/CTP (M00052)
  Cytochrome c oxidase, cbb3-type (M00156)
  Polyamine biosynthesis, arginine => ornithine => putrescine (M00134)
  beta-Oxidation, acyl-CoA synthesis (M00086)
  Glucuronate degradation, glucuronate => pyruvate + glyceraldehyde-3P (M00061)
  NADH:quinone oxidoreductase, prokaryotes (M00144)
  Succinate dehydrogenase, prokaryotes (M00149)
  Citrate cycle, first carbon oxidation, oxaloacetate => 2-oxoglutarate (M00010)
  Citrate cycle, second carbon oxidation, 2-oxoglutarate => oxaloacetate (M00011)
  Glyoxylate cycle (M00012)
  Glycolysis, core module involving three-carbon compounds (M00002)
  Gluconeogenesis, oxaloacetate => fructose-6P (M00003)
  PRPP biosynthesis, ribose-5P => PRPP (M00005)
  Glycolysis (Embden-Meyerhof pathway), glucose => pyruvate (M00001)
  NAD biosynthesis, aspartate => quinolinate => NAD (M00115)
  Glutathione biosynthesis, glutamate => glutathione (M00118)
  Pentose phosphate pathway, non-oxidative phase, fructose-6P => ribose-5P (M00007)
  Citrate cycle (TCA cycle, Krebs cycle) (M00009)
  Proline biosynthesis, glutamate => proline (M00015)
  Lysine biosynthesis, succinyl-DAP pathway, aspartate => lysine (M00016)
  Methionine biosynthesis, aspartate => homoserine => methionine (M00017)
  Threonine biosynthesis, aspartate => homoserine => threonine (M00018)
  Coenzyme A biosynthesis, pantothenate => CoA (M00120)
  Cobalamin biosynthesis, cobyrinate a,c-diamide => cobalamin (M00122)
  Lycopene biosynthesis, geranylgeranyl-PP => lycopene (M00097)
  Propanoyl-CoA metabolism, propanoyl-CoA => succinyl-CoA (M00741)
  Assimilatory sulfate reduction, sulfate => H2S (M00176)
  Cytochrome bc1 complex respiratory unit (M00151)
  Cytochrome c oxidase, prokaryotes (M00155)
  UDP-Glc biosynthesis, Glc => UDP-Glc (M00549)
  Galactonate degradation, De Ley-Doudoroff pathway, galactonate => glycerate-3P (M00552)
  Betaine biosynthesis, choline => betaine (M00555)
  Glycine cleavage system (M00621)
  Assimilatory nitrate reduction, nitrate => ammonia (M00531)
  Sulfur oxidation, SOX system, thiosulfate => sulfate (M00595)
  Trehalose biosynthesis, D-glucose-1P => trehalose (M00565)
  Isoleucine biosynthesis, threonine => 2-oxobutanoate => isoleucine (M00570)
  Leucine biosynthesis, 2-oxoisovalerate => 2-oxoisocaproate (M00432)
  Fatty acid biosynthesis, initiation (M00082)
  Fatty acid biosynthesis, elongation (M00083)
  CAM (Crassulacean acid metabolism), dark (M00168)
  Pyruvate oxidation, pyruvate => acetyl-CoA (M00307)
  beta-Oxidation (M00087)
  Phosphatidylcholine (PC) biosynthesis, PE => PC (M00091)
  Phosphatidylethanolamine (PE) biosynthesis, PA => PS => PE (M00093)
  Reductive pentose phosphate cycle (Calvin cycle) (M00165)
  CAM (Crassulacean acid metabolism), light (M00169)
  Nitrogen fixation, nitrogen => ammonia (M00175)
  Arginine biosynthesis, ornithine => arginine (M00844)
  dTDP-L-Rha biosynthesis, Glc-1P => dTDP-L-Rha (M00793)
  Glycogen biosynthesis, glucose-1P => glycogen/starch (M00854)
  Lipoic acid biosynthesis, plants and bacteria, octanoyl-ACP => dihydrolipoyl-E2/H (M00881)
  Molybdenum cofactor biosynthesis, GTP => molybdenum cofactor (M00880)
  Betaine degradation, bacteria, betaine => pyruvate (M00975)
  Proline degradation, proline => glutamate (M00970)
  Guanine ribonucleotide degradation, GMP => Urate (M00959)
  UDP-GlcNAc biosynthesis, prokaryotes, Fru-6P => UDP-GlcNAc (M00909)
  Adenine ribonucleotide degradation, AMP => Urate (M00958)
  UDP-MurNAc biosynthesis, Fru-6P => UDP-MurNAc (M00995)
  GDP-L-Fuc biosynthesis, GDP-Man => GDP-L-Fuc (M01016)
  PreQ1 biosynthesis, GTP => 7-Aminomethyl-7-deazaguanine (M00988)
  Spirilloxanthin biosynthesis, bacteria, lycopene => spirilloxanthin (M01039)
  UDP-GlcA/GalA biosynthesis, UDP-Glc => UDP-GlcA => UDP-GalA (M00999)
  UDP-ManNAcA biosynthesis, UDP-GlcNAc => UDP-ManNAcA (M01014)
  UDP-Galf biosynthesis, UDP-Glc => UDP-Galf (M01004)
  Sulfide oxidation, sulfide => sulfur (M00985)
  GDP-Man biosynthesis, Fru-6P => GDP-Man (M01000)
  GDP-D-Rha biosynthesis, GDP-Man => GDP-D-Rha (M01018)

Related pathways:
  Glycolysis / Gluconeogenesis; Citrate cycle (TCA cycle); Pentose phosphate pathway; Pentose and glucuronate interconversions; Fructose and mannose metabolism; Galactose metabolism; Ascorbate and aldarate metabolism; Fatty acid biosynthesis; Fatty acid degradation; Ubiquinone and other terpenoid-quinone biosynthesis; Oxidative phosphorylation; Arginine biosynthesis; Purine metabolism; Pyrimidine metabolism; Alanine, aspartate and glutamate metabolism; Glycine, serine and threonine metabolism; Monobactam biosynthesis; Cysteine and methionine metabolism; Valine, leucine and isoleucine degradation; Valine, leucine and isoleucine biosynthesis; Lysine biosynthesis; Lysine degradation; Penicillin and cephalosporin biosynthesis; Arginine and proline metabolism; Carbapenem biosynthesis; Histidine metabolism; Tyrosine metabolism; Phenylalanine metabolism; Chlorocyclohexane and chlorobenzene degradation; Benzoate degradation; Fluorobenzoate degradation; Tryptophan metabolism; Phenylalanine, tyrosine and tryptophan biosynthesis; Novobiocin biosynthesis; beta-Alanine metabolism; Taurine and hypotaurine metabolism; Phosphonate and phosphinate metabolism; Selenocompound metabolism; Cyanoamino acid metabolism; D-Amino acid metabolism; Glutathione metabolism; Starch and sucrose metabolism; Amino sugar and nucleotide sugar metabolism; Streptomycin biosynthesis; Polyketide sugar unit biosynthesis; Acarbose and validamycin biosynthesis; Lipopolysaccharide biosynthesis; O-Antigen nucleotide sugar biosynthesis; Exopolysaccharide biosynthesis; Peptidoglycan biosynthesis; Teichoic acid biosynthesis; Glycerolipid metabolism; Inositol phosphate metabolism; Glycerophospholipid metabolism; Ether lipid metabolism; alpha-Linolenic acid metabolism; Pyruvate metabolism; Toluene degradation; Chloroalkane and chloroalkene degradation; Naphthalene degradation; Aminobenzoate degradation; Glyoxylate and dicarboxylate metabolism; Nitrotoluene degradation; Propanoate metabolism; Styrene degradation; Butanoate metabolism; C5-Branched dibasic acid metabolism; One carbon pool by folate; Methane metabolism; Thiamine metabolism; Riboflavin metabolism; Vitamin B6 metabolism; Nicotinate and nicotinamide metabolism; Pantothenate and CoA biosynthesis; Biotin metabolism; Lipoic acid metabolism; Folate biosynthesis; Atrazine degradation; Porphyrin metabolism; Terpenoid backbone biosynthesis; Carotenoid biosynthesis; Pinene, camphor and geraniol degradation; Sesquiterpenoid and triterpenoid biosynthesis; Nitrogen metabolism; Sulfur metabolism; Caprolactam degradation; Degradation of flavonoids; Biosynthesis of various antibiotics; Biosynthesis of various plant secondary metabolites; Biosynthesis of unsaturated fatty acids; Biosynthesis of siderophore group nonribosomal peptides
